# Ribosome biogenesis in eukaryotes - Acinetobacter sp. DUT-2
KEGG pathway acw03008
Organism: Acinetobacter sp. DUT-2 (Prokaryotes > Bacteria > other Gammaproteobacteria > Acinetobacter)
Derived from the reference map by orthology, which does not show that the pathway is active here.
Only part of this genome's gene assignments is listed here.
Class: Genetic Information Processing > Translation

Ribosomes are the cellular factories responsible for making proteins. In eukaryotes, ribosome biogenesis involves the production and correct assembly of four rRNAs and about 80 ribosomal proteins. It requires hundreds of factors not present in the mature particle. In the absence of these proteins, ribosome biogenesis is stalled and cell growth is terminated even under optimal growth conditions. The primary pre-rRNA transcript is assembled into the 90S pre-ribosome, which contains both 40S and 60S assembly factors. Within this complex, the pre-rRNA is cleaved. pre-60S ribosomes are subjected to several sequential processing steps in the nucleoplasm involving numerous assembly intermediates before it is exported to the cytoplasm and matured into the 60S ribosomal subunit. The pre-40S ribosome is matured to the small ribosomal subunit in the cytoplasm by cleavage.

## Genes
rnc (A0J50_04600): ribonuclease III [K03685; EC 3.1.26.3]
